Eicosanoid metabolism in Homo sapiens
Subsystem of blankName (saracardoso/Metabolic_Models), a genome-scale metabolic model of Homo sapiens. It holds 30 reactions and 32 genes.

- arachidonate + O2 → 12(R)-HPETE in the cytosol. MAR08545 (EC 1.13.11.-), encoded by ALOX12B.
- (13E)-11alpha-hydroxy-9,15-dioxoprost-13-enoate + H+ + NADPH ⇌ NADP+ + prostaglandin E1 in the cytosol. MAR08546, encoded by DHRS4 or CBR1 or CBR3.
- H2O + leukotriene C4 → glycine + leukotriene F4 in the cytosol. MAR08547, no gene assigned. Closed in the default model.
- H2O + LTD4 ⇌ glycine + leukotriene E4 in the cytosol. MAR08552, no gene assigned.
- H2O + leukotriene F4 ⇌ glutamate + leukotriene E4 in the cytosol. MAR08549, no gene assigned.
- GSH + leukotriene A4 → leukotriene C4 in the endoplasmic reticulum. MAR08550 (EC 4.4.1.20), encoded by LTC4S. Closed in the default model.
- H2O + leukotriene C4 → glutamate + LTD4 in the endoplasmic reticulum. MAR08548 (EC 2.3.2.2), encoded by GGT5 or GGT1 or GGTLC2 or GGT7 or GGT2P or GGTLC1 or GGT6. Closed in the default model.
- arachidonate + H+ + NADPH + O2 → 12-hydroxy-arachidonate + H2O + NADP+ in the endoplasmic reticulum. MAR08554 (EC 1.14.14.1), encoded by CYP2F1.
- arachidonate + H+ + NADPH + O2 → 18-hydroxy-arachidonate + H2O + NADP+ in the endoplasmic reticulum. MAR08555 (EC 1.14.14.1), encoded by CYP4F8.
- arachidonate + H+ + NADPH + O2 → 10-HETE + H2O + NADP+ in the endoplasmic reticulum. MAR08556 (EC 1.14.14.1), encoded by CYP4F12.
- arachidonate + H+ + NADPH + 2 O2 → H2O + NADP+ + prostaglandin H2 in the cytosol. MAR08557 (EC 1.14.99.1), encoded by PTGS2 or PTGS1. Closed in the default model.
- arachidonate + H+ + NADPH + 2 O2 → H2O + NADP+ + prostaglandin H2 in the endoplasmic reticulum. MAR08558 (EC 1.14.99.1), encoded by PTGS2 or PTGS1. Closed in the default model.
- prostaglandin D2 → prostaglandin H2 in the endoplasmic reticulum. MAR08559 (EC 5.3.99.2), encoded by PTGDS or HPGDS. Closed in the default model.
- prostaglandin E2 → prostaglandin H2 in the endoplasmic reticulum. MAR08560 (EC 5.3.99.3), encoded by PTGES3 or PTGES2 or PTGES. Closed in the default model.
- 20-OH-LTB4 + O2 → 20-COOH-LTB4 + H+ + H2O in the endoplasmic reticulum. MAR08561, no gene assigned. Closed in the default model.
- 20-OH-LTB4 + NADPH + 1.5 O2 → 20-COOH-LTB4 + 2 H2O + NADP+ in the endoplasmic reticulum. Cytochrome P450 Leukotriene B4, no gene assigned. PMID 11160764, 2172735, 3001504. Closed in the default model.
- prostaglandin E2 → H2O + prostaglandin A2 in the mitochondria. RE2078M, no gene assigned. PMID 10200320, 234423. Closed in the default model.
- 6,7-dihydro-5-oxo-12-epi-LTB4 + ATP + CoA ⇌ 5-oxo-12(R)-hydroxy-eicosa-(8E,10E,14Z)-trienoyl-CoA + AMP + PPi in the mitochondria. Long-Chain-Fatty-Acid- Coenzyme A Ligase (EC 6.2.1.3), encoded by ACSL4 or ACSL3 or ACSL1 or ACSL6 or ACSL5. PMID 9784915.
- 6,7-dihydro-5-oxo-12-epi-LTB4 + ATP + CoA ⇌ 5-oxo-12(R)-hydroxy-eicosa-(8E,10E,14Z)-trienoyl-CoA + AMP + PPi in the endoplasmic reticulum. Long-Chain-Fatty-Acid- Coenzyme A Ligase (EC 6.2.1.3), encoded by ACSL4 or ACSL3 or SLC27A2 or ACSL1 or ACSL6 or ACSL5. PMID 9784915.
- 6,7-dihydro-5-oxo-12-epi-LTB4 + ATP + CoA ⇌ 5-oxo-12(R)-hydroxy-eicosa-(8E,10E,14Z)-trienoyl-CoA + AMP + PPi in the peroxisome. Long-Chain-Fatty-Acid- Coenzyme A Ligase (EC 6.2.1.3), encoded by ACSL4 or ACSL3 or SLC27A2 or ACSL1 or ACSL6 or ACSL5. PMID 9784915.
- prostaglandin J2 → delta-12-prostaglandin J2 in the endoplasmic reticulum. RE3421R, no gene assigned. PMID 11786541, 8521498. Closed in the default model.
- 10,11-dihydro-12-epi-LTB4 + H+ + NADPH + O2 → 20-OH-10,11-dihydro-LTB4 + H2O + NADP+ in the cytosol. Leukotriene-B4 20-Monooxygenase (EC 1.14.13.30), no gene assigned. PMID 8244977, 9862787.
- H+ + NADPH + O2 + 10,11-dihydro-12-epi-LTB4 → 20-OH-10,11-dihydro-LTB4 + H2O + NADP+ in the endoplasmic reticulum. Leukotriene-B4 20-Monooxygenase (EC 1.14.13.30), encoded by CYP4F22 or CYP4F2 or CYP4F3. PMID 8244977, 9862787. Closed in the default model.
- 10,11-dihydro-12-epi-LTB4 + ATP + CoA ⇌ 10,11-dihydro-LTB4-CoA + AMP + PPi in the mitochondria. Long-Chain-Fatty-Acid- Coenzyme A Ligase (EC 6.2.1.3), encoded by ACSL4 or ACSL3 or ACSL1 or ACSL6 or ACSL5. PMID 9784915.
- ATP + CoA + 10,11-dihydro-12-epi-LTB4 → 10,11-dihydro-LTB4-CoA + AMP + PPi in the endoplasmic reticulum. Long-Chain-Fatty-Acid- Coenzyme A Ligase (EC 6.2.1.3), encoded by ACSL4 or ACSL3 or SLC27A2 or ACSL1 or ACSL6 or ACSL5. PMID 9784915. Closed in the default model.
- 10,11-dihydro-12-epi-LTB4 + ATP + CoA ⇌ 10,11-dihydro-LTB4-CoA + AMP + PPi in the peroxisome. Long-Chain-Fatty-Acid- Coenzyme A Ligase (EC 6.2.1.3), encoded by ACSL4 or ACSL3 or SLC27A2 or ACSL1 or ACSL6 or ACSL5. PMID 9784915.
- 3 arachidonate + 5 H+ + 5 O2- → 3 12-peroxy-(5Z,8Z,10E,14Z)-eicosatetraenoate + 4 H2O in the cytosol. RE3452C, no gene assigned. PMID 2123555.
- 15(S)-HPETE → 15(S)-HEPE + H2O in the cytosol. RE3490C (EC 3.1.2.2), no gene assigned. PMID 11034610. Closed in the default model.
- NAD+ + prostaglandin F2alpha ⇌ H+ + NADH + 15-Keto-Prostaglandin F2A in the cytosol. Formation of 15-Keto-Prostaglandin F2A (EC 1.1.1.141, 1.1.1.196), encoded by HPGD. PMID 21962087.
- H2O + thromboxane A2 ⇌ thromboxane B2 in the cytosol. Formation of Thromboxane B2, no gene assigned. PMID 21962087.